Pantothenate and CoA biosynthesis in Phaeodactylum tricornutum
Subsystem of Phaeodactylum tricornutum CCAP 1055_GCF_000150955.2.seed (wupeng1998/PEAR), a genome-scale metabolic model of Phaeodactylum tricornutum. It holds 15 reactions and 7 genes.
The model file names no subsystems; reactions are grouped by the subsystem or pathway that their identifiers have in BiGG, VMH, KEGG or MetaCyc, so a group may be only a fragment of its pathway.

1. ATP:pantothenate 4'-phosphotransferase (rxn12510_c0), EC 2.7.1.33
   ATP + PAN → ADP + H+ + 4-phosphopantothenate  (cytosol)
   Genes: XP_002185062.1

2. (R)-4'-Phosphopantothenate:L-cysteine ligase (rxn09177_c0), EC 6.3.2.5
   CTP + L-Cysteine + 4-phosphopantothenate → PPi + CMP + 2 H+ + (R)-4'-Phosphopantothenoyl-L-cysteine  (cytosol)
   Genes: XP_002177762.1

3. N-[(R)-4'-Phosphopantothenoyl]-L-cysteine carboxy-lyase (rxn02341_c0), EC 4.1.1.36
   H+ + (R)-4'-Phosphopantothenoyl-L-cysteine → CO2 + Phosphopantetheine  (cytosol)
   Genes: XP_002177762.1

4. ATP:pantetheine-4'-phosphate adenylyltransferase (rxn02175_c0), EC 2.7.7.3
   ATP + Phosphopantetheine → PPi + Dephospho-CoA  (cytosol)

5. ATP:dephospho-CoA 3'-phosphotransferase (rxn00100_c0), EC 2.7.1.24
   ATP + Dephospho-CoA → ADP + CoA + H+  (cytosol)
   Genes: XP_002180592.1

6. (R)-4'-Phosphopantothenate:L-cysteine ligase (rxn12512_c0), EC 6.3.2.5, 6.3.2.51
   ATP + L-Cysteine + 4-phosphopantothenate → PPi + AMP + 2 H+ + (R)-4'-Phosphopantothenoyl-L-cysteine  (cytosol)
   Genes: XP_002177762.1

7. ATP:pantothenate 4'-phosphotransferase (rxn03047_c0), EC 2.7.1.33
   ATP + N-Pantothenoylcysteine → ADP + H+ + (R)-4'-Phosphopantothenoyl-L-cysteine  (cytosol)
   Genes: XP_002185062.1

8. ATP:pantothenate 4'-phosphotransferase (rxn02128_c0), EC 2.7.1.33, 2.7.1.34
   ATP + Pantetheine → ADP + H+ + Phosphopantetheine  (cytosol)
   Genes: XP_002185062.1

9. 2,3-Dihydroxy-3-methylbutanoate:NADP+ oxidoreductase (isomerizing) (rxn02186_c0), EC 1.1.1.86
   NADPH + H+ + ALCTT ⇌ NADP + 2,3-Dihydroxy-isovalerate  (cytosol)
   Genes: XP_002185094.1 or XP_002176152.1

10. 2,3-Dihydroxy-3-methylbutanoate hydro-lyase (rxn00898_c0), EC 4.2.1.9
   2,3-Dihydroxy-isovalerate → H2O + 3-Methyl-2-oxobutanoate  (cytosol)
   Genes: XP_002180649.1

11. 5,10-Methylenetetrahydrofolate:3-methyl-2-oxobutanoate hydroxymethyltransferase (rxn00912_c0), EC 2.1.2.11
   H2O + 3-Methyl-2-oxobutanoate + 5-10-Methylenetetrahydrofolate ⇌ Tetrahydrofolate + 2-Dehydropantoate  (cytosol)
   Genes: XP_002176980.1

12. (R)-Pantoate:NADP+ 2-oxidoreductase (rxn01790_c0), EC 1.1.1.169
   NADPH + H+ + 2-Dehydropantoate → NADP + Pantoate  (cytosol)

13. ATP:(R)-pantoate 4-phosphotransferase (rxn16217_c0), EC 2.7.1.169
   ATP + Pantoate → ADP + H+ + (2R)-2-hydroxy-3,3-dimethyl-4-(phosphonatooxy)butanoate  (cytosol)

14. (R)-4-phosphopantoate:beta-alanine ligase (AMP-forming) (rxn16218_c0), EC 6.3.2.36
   (2R)-2-hydroxy-3,3-dimethyl-4-(phosphonatooxy)butanoate + ATP + beta-Alanine → PPi + AMP + 2 H+ + 4-phosphopantothenate  (cytosol)

15. CoA:apo-[acyl-carrier-protein] pantetheinephosphotransferase (rxn06023_c0), EC 2.7.8.-, 2.7.8.7
   CoA + apo-ACP → Adenosine 3-5-bisphosphate + ACP  (cytosol)

Genes: XP_002177762.1, XP_002180649.1, XP_002180592.1, XP_002185062.1, XP_002176980.1, XP_002185094.1, XP_002176152.1